Path2Models BMID000000140379: Propanoate metabolism
Organism: Bacillus subtilis (strain BSn5)
24 reactions and 29 genes.
The model assigns no subsystems; reactions are grouped by the KEGG pathway of their KEGG reaction, so a group may be only a fragment of its pathway. Arrows are two-way because the pipeline did not curate directions.

- (R)-methylmalonyl-CoA(5-) <=> (S)-methylmalonyl-CoA(5-) in the intracellular. Methylmalonyl-CoA epimerase (EC 5.1.99.1), encoded by BSn5_02495.
- H(+) + (S)-methylmalonyl-CoA(5-) + ADP + phosphate <=> ATP + bicarbonate + propionyl-CoA(4-) in the intracellular. Propanoyl-CoA:carbon-dioxide ligase (ADP-forming) (EC 6.4.1.3), encoded by BSn5_02490.
- H(+) + malonyl-CoA(5-) + ADP + phosphate <=> acetyl-CoA(4-) + ATP + bicarbonate in the intracellular. Acetyl-CoA:carbon-dioxide ligase (ADP-forming) (EC 6.4.1.2), encoded by BSn5_00470 or BSn5_00475 or BSn5_02720 or BSn5_02725 or BSn5_05430 or BSn5_05435.
- CoA + acetoacetyl-CoA(4-) <=> 2 acetyl-CoA(4-) in the intracellular. Acetyl-CoA:acetyl-CoA C-acetyltransferase (EC 2.3.1.16, 2.3.1.9), encoded by BSn5_02620 or BSn5_17060.
- CoA + 3-oxopropanoate + NAD(+) <=> NADH(2-) + CO(2) + acetyl-CoA(4-) in the intracellular. 3-Oxopropanoate:NAD+ oxidoreductase (decarboxylating, CoA-acetylating) (EC 1.2.1.-, 1.2.1.18, 1.2.1.27), encoded by BSn5_10905 or MetaCyc_GHCY_2199_MONOMER.
- CO(2) + acetyl-CoA(4-) + NADPH <=> CoA + 3-oxopropanoate + NADP(+) in the intracellular. 3-Oxopropanoate:NADP+ oxidoreductase (decarboxylating, CoA-acetylating) (EC 1.2.1.-, 1.2.1.18), encoded by BSn5_10905.
- 3-oxopropanoate + L-glutamate <=> beta-alanine zwitterion + 2-oxoglutarate in the intracellular. beta-alanine:2-oxoglutarate aminotransferase (EC 2.6.1.19, 2.6.1.55), encoded by BSn5_13555 or MetaCyc_GHCY_2763_MONOMER.
- 3-oxopropanoate + L-alanine zwitterion <=> beta-alanine zwitterion + pyruvate in the intracellular. L-Alanine:3-oxopropanoate aminotransferase (EC 2.6.1.18), encoded by BSn5_13555.
- pyruvate + succinate(2-) <=> (2S,3R)-3-hydroxybutane-1,2,3-tricarboxylate in the intracellular. (2S,3R)-3-hydroxybutane-1,2,3-tricarboxylate pyruvate-lyase (succinate-forming) (EC 4.1.3.30), encoded by BSn5_02595 or MetaCyc_GHCY_517_MONOMER.
- (2S,3R)-3-hydroxybutane-1,2,3-tricarboxylate <=> (Z)-but-2-ene-1,2,3-tricarboxylate + H2O in the intracellular. (2S,3R)-3-Hydroxybutane-1,2,3-tricarboxylate hydro-lyase (EC 4.2.1.99), no gene assigned.
- (2R,3S)-2-methylcitrate <=> (Z)-but-2-ene-1,2,3-tricarboxylate + H2O in the intracellular. 2-Hydroxybutane-1,2,3-tricarboxylate hydro-lyase (EC 4.2.1.79), encoded by BSn5_02600.
- H(+) + malonyl-CoA(5-) + NADPH <=> CoA + 3-oxopropanoate + NADP(+) in the intracellular. 3-oxopropanoate:NADP+ oxidoreductase (CoA-malonylating) (EC 1.2.1.-, 1.2.1.18, 1.2.1.75), encoded by BSn5_10905.
- H(+) + methylglyoxal + NADPH <=> hydroxyacetone + NADP(+) in the intracellular. R02528 (EC 1.1.1.-), encoded by MetaCyc_GHCY_1547_MONOMER.
- acetoacetate + acetyl-CoA(4-) <=> acetoacetyl-CoA(4-) + acetate in the intracellular. Acetoacetyl-CoA:acetate CoA-transferase (EC 2.8.3.8), encoded by BSn5_01245.
- CoA + NAD(+) + (S)-methylmalonate semialdehyde <=> NADH(2-) + CO(2) + propionyl-CoA(4-) in the intracellular. (S)-Methylmalonate semialdehyde:NAD+ oxidoreductase (CoA-propanoylating) (EC 1.2.1.27), encoded by BSn5_10905.
- H(+) + NADH(2-) + (R)-methylmalonyl-CoA(5-) <=> CoA + NAD(+) + (S)-methylmalonate semialdehyde in the intracellular. 3-Oxopropanoate:NAD+ oxidoreductase (decarboxylating, CoA-acetylating) (EC 1.2.1.18), encoded by BSn5_10905.
- H(+) + NADH(2-) + 2-oxobutanoate <=> 2-hydroxybutyrate + NAD(+) in the intracellular. 2-Hydroxybutyrate:NAD+ oxidoreductase (EC 1.1.1.27), encoded by BSn5_13105.
- CoA + propanoyl phosphate <=> propionyl-CoA(4-) + phosphate in the intracellular. propanoyl-CoA:phosphate propanoyltransferase (EC 2.3.1.8, 2.3.1.n10), encoded by BSn5_09820.
- H(+) + AMP + propionyl-CoA(4-) <=> CoA + propanoyl-AMP(1-) in the intracellular. Propionyladenylate:CoA propionyltransferase (EC 6.2.1.1, 6.2.1.17), encoded by BSn5_05625 or BSn5_05695.
- H(+) + ATP + propionate <=> diphosphate(3-) + propanoyl-AMP(1-) in the intracellular. ATP:propanoate adenylyltransferase (EC 2.8.3.1, 6.2.1.1, 6.2.1.17), encoded by BSn5_05625 or BSn5_05695.
- methylglyoxal + phosphate <=> glycerone phosphate in the intracellular. glycerone-phosphate phosphate-lyase (methylglyoxal-forming) (EC 4.2.3.3), encoded by BSn5_01715 or MetaCyc_GHCY_341_MONOMER.
- ATP + propionate <=> propanoyl phosphate + ADP in the intracellular. ATP:propanoate phosphotransferase (EC 2.7.2.1, 2.7.2.15), encoded by BSn5_05575 or MetaCyc_GHCY_1109_MONOMER.
- ADP + phosphate + succinyl-CoA(5-) <=> CoA + succinate(2-) + ATP in the intracellular. Succinate:CoA ligase (ADP-forming) (EC 6.2.1.4, 6.2.1.5), encoded by BSn5_20155 or BSn5_20160.
- H(+) + CoA + succinate(2-) + GTP <=> GDP(2-) + phosphate + succinyl-CoA(5-) in the intracellular. Succinate:CoA ligase (GDP-forming) (EC 6.2.1.4), encoded by BSn5_20155 or BSn5_20160.

Genes: BSn5_20155, BSn5_20160, BSn5_02620, BSn5_17060, BSn5_02495, BSn5_02490, BSn5_10905, MetaCyc_GHCY_2199_MONOMER, BSn5_13555, MetaCyc_GHCY_2763_MONOMER, BSn5_01715, MetaCyc_GHCY_341_MONOMER, BSn5_00470, BSn5_00475, BSn5_02720, BSn5_02725, BSn5_05430, BSn5_05435, BSn5_09820, BSn5_02600, BSn5_05625, BSn5_05695, BSn5_05575, MetaCyc_GHCY_1109_MONOMER, BSn5_02595, MetaCyc_GHCY_517_MONOMER, BSn5_01245, BSn5_13105, MetaCyc_GHCY_1547_MONOMER